One subsystem of target_model_Cluster16_t1pks_otherks_t2pks (kaist-sbml/gem), a genome-scale metabolic model of an organism or community that the file does not name: 8 reactions and 9 genes.

reaction | equation | compartment | EC | gene rule | PMID
alpha-D-Glucose aldose-ketose-isomerase | alpha-D-glucose ⇌ D-Fructose | cytoplasm | - | SAP1_RS27500 or SAP1_RS09405 or SAP1_RS27475 or SAP1_RS11670 or SAP1_RS09655 or SAP1_RS24415 | -
protein-N(pi)-phosphohistidine:D-fructose 1-phosphotransferase | D-Fructose 1-phosphate + Protein ⇌ Protein + D-Fructose | cytoplasm | - | SAP1_RS20335 | -
protein-N(pi)-phosphohistidine:L-sorbose 1-phosphotransferase | keto-L-sorbose + Protein ⇌ Protein + Sorbose | cytoplasm | - | SAP1_RS20335 | -
protein-N(pi)-phosphohistidine:mannitol 1-phosphotransferase | D-Mannitol + Protein ⇌ D-mannitol 1-phosphate + Protein | cytoplasm | - | SAP1_RS20335 | -
protein-N(pi)-phosphohistidine:D-mannose 6-phosphotransferase | Protein + D-Mannose ⇌ Protein + D-Mannose 6-phosphate | cytoplasm | - | SAP1_RS20335 | -
protein-N(pi)-phosphohistidine:D-sorbitol 6-phosphotransferase | D-Sorbitol + Protein ⇌ Protein + D-glucitol 6-phosphate | cytoplasm | - | SAP1_RS20335 | -
D-mannose-6-phosphate aldose-ketose-isomerase | beta-D-fructofuranose 6-phosphate(2-) ⇌ D-Mannose 6-phosphate | cytoplasm | - | SAP1_RS26110 | -
Poly(beta-D-1,4-mannuronide) lyase | (Alginate)n ⇌ Oligouronide | cytoplasm | - | SAP1_RS04490 | -

Genes: SAP1_RS20335, SAP1_RS27500, SAP1_RS09405, SAP1_RS27475, SAP1_RS11670, SAP1_RS09655, SAP1_RS24415, SAP1_RS26110, SAP1_RS04490

Subsystem: Fructose and mannose metabolism